iECDH1ME8569_1439 (pascalaldo/bigg_models_data): Transport, periplasmatic
Organism: an organism or community that the file does not name
7 reactions and 2 genes.
The model file names no subsystems; reactions are grouped by the subsystem or pathway that their identifiers have in BiGG, VMH, KEGG or MetaCyc, so a group may be only a fragment of its pathway.

reaction | equation | compartment | EC | gene rule | PMID
L-alanine reversible transport via proton symport (periplasm) | L-Alanine [periplasm] + H+ [periplasm] <-> L-Alanine [cytosol] + H+ [cytosol] | several | - | - | -
L-aspartate transport in via proton symport (periplasm) reversible | L-Aspartate [periplasm] + H+ [periplasm] <-> L-Aspartate [cytosol] + H+ [cytosol] | several | - | - | -
cytidine transport in via proton symport, reversible (periplasm) | Cytidine [periplasm] + H+ [periplasm] <-> Cytidine [cytosol] + H+ [cytosol] | several | - | ECDH1ME8569_2339 | -
glycine reversible transport via proton symport (periplasm) | Glycine [periplasm] + H+ [periplasm] <-> Glycine [cytosol] + H+ [cytosol] | several | - | - | -
thymidine transport in via proton symport, reversible (periplasm) | H+ [periplasm] + Thymidine [periplasm] <-> H+ [cytosol] + Thymidine [cytosol] | several | - | ECDH1ME8569_2339 | -
uracil transport in via proton symport, reversible (periplasm) | H+ [periplasm] + Uracil [periplasm] <-> H+ [cytosol] + Uracil [cytosol] | several | - | ECDH1ME8569_0960 | -
uridine transport in via proton symport, reversible (periplasm) | H+ [periplasm] + Uridine [periplasm] <-> H+ [cytosol] + Uridine [cytosol] | several | - | ECDH1ME8569_2339 | -